One subsystem of Path2Models BMID000000141528, a genome-scale metabolic model of Rickettsia prowazekii str. Chernikova: 1 reaction and 1 gene.
The model assigns no subsystems; reactions are grouped by the KEGG pathway of their KEGG reaction, so a group may be only a fragment of its pathway. Arrows are two-way because the pipeline did not curate directions.

reaction | equation | compartment | EC | gene rule | PMID
L-tyrosine:2-oxoglutarate aminotransferase | 2-oxoglutarate + L-tyrosine zwitterion ⇌ 3-(4-hydroxyphenyl)pyruvate + L-glutamate | intracellular | 2.6.1.1, 2.6.1.5, 2.6.1.57, 2.6.1.9 | M9W_RS00450 [M9W_00430] | -

Subsystem: Novobiocin biosynthesis